Ralstonia solanacearum (kerima01/FluxAnalysis_Ralstonia): genome-scale metabolic model of Ralstonia solanacearum
File ralsto_metexplore3.xml in the GitHub repository kerima01/FluxAnalysis_Ralstonia.

The model has 2644 reactions, 2574 metabolites and 2218 genes. Metabolites by compartment: cytoplasm 1277, boundary 453, extracellular 446, periplasm 398.

Subsystems (reactions, genes):
- Transport carbon substrate: 291, 256
- Exchange carbon substrate: 167, 162
- Glycerophospholipid metabolism: 135, 21
- Transport ion substrate: 103, 99
- Macromolecule secretion Type III effector: 75, 90
- Exchange macromolecule Type III effector: 75, 75
- Macromolecule biosynthesis Type III effector: 75, 76
- Macromolecule secretion protein: 72, 34
- Fatty acid biosynthesis: 60, 22
- Macromolecule biosynthesis protein: 53, 53
- Exchange macromolecule protein: 49, 49
- Exchange ion substrate: 39, 39
- Purine salvage pathway: 36, 18
- Peptidoglycan recycling: 34, 16
- fatty acid b oxidation: 34, 7
- Purine biosynthesis: 30, 26
- Lipopolysaccharide biosynthesis: 30, 35
- Adenosylcobalamin biosynthesis: 27, 21
- ROS toxicity: 27, 27
- Peptidoglycan biosynthesis: 25, 20
- Alpha Dipeptides biosynthesis: 25, 1
- Pyrimidine biosynthesis: 24, 21
- Pyrimidine salvage pathway: 23, 9
- Exchange antibiotic compound: 20, 20
- plant cell wall degradation: 20, 9
- Exchange plant cell wall: 19, 19
- Transport cofactor substrate: 18, 15
- Efflux pump: 18, 17
- Transport antibiotic compound: 18, 18
- ROS salvage pathways: 17, 22
- plant cell wall attachment: 16, 44
- Benzoate degradation: 16, 24
- Alternate carbon metabolism: 16, 2
- Biotin biosynthesis: 15, 19
- Transport osmoprotectant: 15, 9
- Transport phytohormone: 14, 14
- Arginine biosynthesis: 14, 17
- Isoprenoid biosynthesis: 13, 16
- Glycolysis gluconeogenesis: 13, 19
- Oxidative phosphorylation: 13, 79
- Folate biosynthesis: 13, 10
- Heme biosynthesis: 12, 12
- Exchange macromolecule Type VI effector: 12, 12
- Exchange cofactor substrate: 12, 12
- One carbon pool by folate: 12, 12
- Macromolecule secretion Type VI effector: 12, 25
- Alpha Dipeptides degradation: 12, 2
- Citric acid cycle: 11, 20
- Glycogen degradation: 11, 6
- Sink: 10, 10
- NAD biosynthesis: 10, 7
- Thiamin biosynthesis: 10, 12
- Leucine biosynthesis: 10, 21
- Sulfur metabolism: 10, 20
- Transport nitrogen substrate: 10, 9
- Ubiquinone biosynthesis: 10, 10
- Histidine biosynthesis: 10, 11
- Phosphate metabolism: 9, 6
- Flavin biosynthesis: 9, 7
- Coenzyme A biosynthesis: 9, 10
- Macromolecule activation protein: 9, 9
- glycolate and glyoxylate degradation: 9, 12
- Tyrosine, tryptophan, and phenylalanine metabolism: 9, 12
- Transport quorum sensing: 9, 9
- Methionine biosynthesis: 8, 14
- polyhydroxybutanoate metabolism: 8, 13
- NAD salvage pathway: 8, 8
- Queuosine biosynthesis: 8, 5
- Glycine and serine biosynthesis: 8, 16
- Valine degradation: 8, 12
- Lysine biosynthesis: 8, 12
- Pentose phosphate pathway: 8, 8
- Sulfur assimilation: 8, 2
- Assembly and repair of iron sulfur proteins: 8, 5
- iron metabolism: 8, 6
- Tyrosine degradation: 7, 12
- Catechol degradation: 7, 9
- Exchange secondary metabolites: 7, 7
- Phenylacetate degradation: 7, 15
- 4 hydroxyphenylacetate degradation: 7, 3
- Ralfuranone biosynthesis: 7, 3
- Molybdenum cofactor biosynthesis: 7, 11
- Quorum sensing: 7, 4
- Pyridoxal 5, phosphate biosynthesis: 7, 8
- Myo inositol degradation: 7, 8
- Exchange phytohormone: 7, 7
- Butanoate metabolism: 7, 3
- 2 methylcitrate cycle: 6, 5
- Selenoamino acid metabolism: 6, 15
- Isoleucine biosynthesis: 6, 15
- Proline biosynthesis: 6, 11
- b 1 2 Glucan biosynthesis: 6, 1
- Phenylpropanoid degradation: 6, 2
- Putrescine degradation: 6, 5
- Pyruvate metabolism: 6, 6
- Transport ROS: 6, 6
- Exchange quorum sensing: 6, 6
- Chitin degradation: 5, 7
- Transport secondary metabolites: 5, 5
- Tryptophan biosynthesis: 5, 10
- Threonine degradation: 5, 5
- Exchange macromolecule polysaccharide: 5, 5
- Transport polyamine substrate: 5, 7
- Phenylalanine degradation: 5, 8
- Exchange ROS: 5, 5
- Toluene and xylene degradation: 5, 1
- Tryptophan degradation: 5, 4
- One carbon oxidation: 5, 8
- Exchange nitrogen substrate: 5, 5
- Polyamine biosynthesis: 5, 7
- EPS biosynthesis: 4, 5
- Entner Doudoroff pathway: 4, 4
- Histidine degradation: 4, 5
- Disulfide bound transfert: 4, 9
- Leucine degradation: 4, 6
- Methylglyoxal degradation: 4, 7
- ppGpp biosynthesis: 4, 2
- Proline degradation: 4, 1
- Trehalose biosynthesis: 4, 4
- Threonine biosynthesis: 4, 4
- Galactose degradation: 4, 2
- UDP N acetyl D glucosamine biosynthesis: 4, 3
- L dopachrome biosynthesis: 4, 4
- D Glucarate and D galactarate degradation: 4, 4
- Glycine and serine degradation: 4, 8
- Salicylate degradation: 4, 6
- IAA biosynthesis: 4, 6
- Cysteine biosynthesis: 4, 9
- Macromolecule secretion polysaccharide Biofilm Formation: 4, 7
- Exchange osmoprotectant: 4, 4
- dTDP L Rhamnose biosynthesis: 4, 5
- adenosyl L methionine cycle: 4, 3
- Ketogluconate degradation: 4, 6
- Phenylalanine biosynthesis: 4, 8
- Propanoate metabolism: 4, 4
- Tartrate degradation: 3, 2
- Myo inositol biosynthesis: 3, 1
- Glutamine biosynthesis: 3, 7
- Motility,  Chemotaxis: 3, 45
- D galacturonate degradation: 3, 3
- Glutamate biosynthesis: 3, 4
- D Galactonate degradation: 3, 3
- Glycerol metabolism: 3, 4
- Glycerol degradation: 3, 3
- Alanine biosynthesis: 3, 10
- B alanine degradation: 3, 5
- Natural transformation: 3, 4
- Anaplerotic reaction: 3, 4
- Arginine degradation: 3, 3
- Macromolecule biosynthesis polysaccharide Biofilm Formation: 3, 4
- Gentisate degradation: 3, 3
- Copper resistance: 3, 4
- UDP D Xylose and UDP D glucuronate biosynthesis: 3, 2
- L idionate degradation: 3, 3
- Protein modification: 3, 2
- diadenosine metabolism: 3, 1
- Cytokinin biosynthesis: 3, 2
- nitrate reduction: 3, 7
- Ethylene biosynthesis: 3, 3
- Allantoin degradation: 3, 3
- Ethanol degradation: 3, 5
- Water dissociation: 3, 3
- Glutathione biosynthesis: 2, 3
- Vanillin and vanillate degradation: 2, 3
- Pentose degradation: 2, 1
- Aspartate biosynthesis: 2, 9
- Nitric oxide detoxification: 2, 1
- Exchange macromolecule polysaccharide Biofilm Formation: 2, 2
- Trehalose degradation: 2, 2
- Protein degradation: 2, 4
- Transport macromolecule EPS: 2, 5
- Nitrogen metabolism: 2, 4
- Cyanoamino acid metabolism: 2, 2
- Lipoate biosynthesis: 2, 2
- Biomass equation: 2, 2
- Tyrosine biosynthesis: 2, 3
- Glycogen biosynthesis: 2, 2
- haloacid degradation: 2, 2
- Histamine degradation: 2, 3
- Macromolecule storage: 2, 2
- Glutamine degradation: 2, 2
- Sorbitol biosynthesis: 2, 2
- Fructose degradation: 2, 3
- Glutathione degradation: 2, 5
- Valine biosynthesis: 2, 7
- Glyoxylate cycle: 2, 2
- Isoleucine degradation: 2, 3
- Glycine betain biosynthesis: 2, 3
- Cysteine degradation: 2, 1
- 4 aminobutyrate degradation: 2, 3
- Threonine and lysine biosynthesis: 2, 2
- Antibiotic resistance: 2, 1
- Atrazine degradation: 2, 1
- Ferulate degradation: 2, 2
- Asparagine degradation: 2, 2
- 1 4 Dichlorobenzene degradation: 2, 1
- Cyanate degradation: 2, 3
- carboxymethylester degradation: 2, 1
- Urea degradation: 2, 5
- Exchange polyamine substrate: 2, 2
- GDP Mannose biosynthesis: 2, 2
- Melanin biosynthesis: 2, 1
- UDP Glucose biosynthesis: 2, 3
- Alanine degradation: 1, 4
- methylglyoxal biosynthesis: 1, 1
- 2 amino 3 carboxymuconate semialdehyde degradation to 2 oxopentenoate: 1, 1
- 3 hydroxypropionate cycle: 1, 1
- Pyoverdin biosynthesis: 1, 1
- Mannitol degradation: 1, 1
- Micacocidin biosynthesis: 1, 4
- glutathione redox reactions: 1, 2
- Benzoylglycine degradation: 1, 1
- Aspartate degradation: 1, 2
- D glucuronate degradation: 1, 1
- Phenylacetonitrile degradation: 1, 2
- Ubiquinone Metabolism: 1, 2
- B alanine biosynthesis: 1, 1
- Cyanide degradation: 1, 1
- Sarcosine degradation: 1, 8
- 2 oxobutanoate degradation: 1, 1
- Exchange DNA: 1, 1
- RNA modification: 1, 1
- Tagatose degradation: 1, 1
- Lysine degradation: 1, 1
- aerobactin like biosynthesis: 1, 3
- Xylose metabolism: 1, 1
- Salicylate biosynthesis: 1, 1
- Sorbitol degradation: 1, 2
- Quinate degradation: 1, 1
- tRNA modification: 1, 1
- D alanine metabolism: 1, 1
- Phenolic compound degradation: 1, 1
- Exchange macromolecule polyhydroxyalkanoate: 1, 1
- 3 hydroxy oxindole biosynthesis: 1, 6
- Arsenate detoxification: 1, 2
- Exchange macromolecule polysaccharide EPS: 1, 1
- Ethylene quenching: 1, 1
- 5 Oxoproline degradation: 1, 1
- ADP glucose biosynthesis: 1, 1
- Benzaldehyde degradation: 1, 1
- Asparagine biosynthesis: 1, 3
- sink: 1, 1
- Sucrose degradation: 1, 1
- 1 2 Dichloroethane degradation: 1, 1
- Ethanol metabolism: 1, 1
- Ciclopentanol degradation: 1, 1
- Lactate degradation: 1, 3
- Signal transduction: 1, 1
- Complex macromolecule deconvolution: 1, 1
- Pyridoxal 5, phosphate salvage: 1, 2
- D gluconate degradation: 1, 2
- Isoquinoline degradation: 1, 2
- Taurine degradation: 1, 1

Biomass reaction Biomass_formation: 0.01291 two linked disacharide tetrapeptide murein units uncrosslinked middle of chain [periplasm] + 0.11806 L Histidyl tRNA His [cytoplasm] + 0.00026 4Fe 4S iron sulfur cluster [cytoplasm] + 0.00424 L Tryptophanyl tRNA Trp [cytoplasm] + 0.06088 L Cysteinyl tRNA Cys [cytoplasm] + 0.000122 molybdopterin guanine dinucleotide [cytoplasm] + 0.009513 Glycogen [cytoplasm] + 0.000223 Ubiquinol_8 [cytoplasm] + 0.01308 two disacharide linked murein units tetrapeptide corsslinked tetrapeptide A2pm D ala middle of chain [periplasm] + 3e-06 lipoate protein bound [cytoplasm] + 0.008675 Magnesium [cytoplasm] + 0.006715 Iron 2 [cytoplasm] + 0.00821 phosphatidylethanolamine dioctadec 11 enoyl n C18 1 [cytoplasm] + 0.000447 Nicotinamide adenine dinucleotide phosphate [cytoplasm] + 2e-06 Biotin [cytoplasm] + 0.22288 L Seryl tRNA Ser [cytoplasm] + 0.6411 L Alanyl tRNA Ala [cytoplasm] + 0.000223 S Adenosyl L methionine [cytoplasm] + 54.724 H2O [cytoplasm] + 0.3637 L Valyl tRNA Val [cytoplasm] + 0.27105 L Glutamyl tRNA Glu [cytoplasm] + 0.60087 Glycyl tRNA Gly [cytoplasm] + 2.5e-05 Cobalt Co2 [cytoplasm] + 0.000223 Pyridoxal 5 phosphate [cytoplasm] + 0.40446 L Threonyl tRNA Thr [cytoplasm] + 0.000223 Flavin adenine dinucleotide oxidized [cytoplasm] + 0.08417 L Methionyl tRNA Met [cytoplasm] + 0.00087 cardiolipin tetraoctadecanoyl n C18 0 [periplasm] + 0.19535 L Asparaginyl tRNA Asn [cytoplasm] + 0.03425 dGTP [cytoplasm] + 0.21053 GTP [cytoplasm] + 0.27105 L Glutaminyl tRNA Gln [cytoplasm] + 0.195193 potassium [cytoplasm] + 0.03327 Putrescine [cytoplasm] + 54.8327 ATP [cytoplasm] + 0.000691 Manganese II [cytoplasm] + 0.006744 Spermidine [cytoplasm] + 0.01068 Oantigen core kdo lipidA Ralstonia solanacearum [extracellular] + 0.000223 Adenosylcobalamin [cytoplasm] + 0.000223 5 6 7 8 Tetrahydrofolate [cytoplasm] + 0.000223 Reduced_glutathione [cytoplasm] + 0.01689 dTTP [cytoplasm] + 0.000223 Protoheme [cytoplasm] + 0.000223 chorismate [cytoplasm] + 0.001831 Nicotinamide adenine dinucleotide [cytoplasm] + 0.00261 Phosphatidylglycerol dioctadec 11 enoyl n C18 1 [cytoplasm] + 5.5e-05 Undecaprenyl_diphosphate [cytoplasm] + 0.0094 1 2 beta D Glucosyl 13 acetylated cycled [periplasm] + 0.0057 Phosphatidylglycerol dihexadecanoyl n C16 0 [cytoplasm] + 0.22995 CTP [cytoplasm] + 0.00339 Phosphatidylglycerol dihexadec 9 enoyl n C16 1 [cytoplasm] + 0.005205 Chloride [cytoplasm] + 0.162 L Isoleucyl tRNA Ile [cytoplasm] + 0.00145 two disacharide linked murein units tripeptide crosslinked tetrapeptide A2pm D ala middle of chain [periplasm] + 0.01689 dATP [cytoplasm] + 0.10006 L Lysine tRNA Lys [cytoplasm] + 0.0044 phosphatidylethanolamine dioctadecanoyl n C18 0 [cytoplasm] + 0.11753 L Tyrosyl tRNA Tyr [cytoplasm] + 7e-06 Molybdate [cytoplasm] + 0.00323 two linked disacharide tripeptide murein units uncrosslinked middle of chain [periplasm] + 0.27635 L Leucyl tRNA Leu [cytoplasm] + 0.000223 Thiamine_diphosphate [cytoplasm] + 0.08612 UTP [cytoplasm] + 2.6e-05 2Fe 2S iron sulfur cluster [cytoplasm] + 0.00353 cardiolipin tetrahexadecanoyl n C16 0 [periplasm] + 0.19535 L Aspartyl tRNA Asp [cytoplasm] + 0.000576 Coenzyme_A [cytoplasm] + 0.22764 L Phenylalanyl tRNA Phe [cytoplasm] + 0.00162 cardiolipin tetraoctadec 11 enoyl n C18 1 [periplasm] + 0.01066 phosphatidylethanolamine dihexadec 9enoyl n C16 1 [cytoplasm] + 0.01791 phosphatidylethanolamine dihexadecanoyl n C16 0 [cytoplasm] + 0.0014 Phosphatidylglycerol dioctadecanoyl n C18 0 [cytoplasm] + 0.013013 Ammonium [cytoplasm] + 0.03425 dCTP [cytoplasm] + 0.52781 L Prolyl tRNA Pro [cytoplasm] + 0.016 1 2 beta D Glucosyl 13 cycled [periplasm] + 0.0021 cardiolipin tetrahexadec 9 enoyl n C16 1 [periplasm] + 0.000223 10_Formyltetrahydrofolate [cytoplasm] + 0.00161 three disacharide linked murein units tetrapeptide crosslinked tetrapeptide A2pm D ala tetrapeptide corsslinked tetrapeptide A2pm D ala middle of chain [periplasm] + 0.000223 5 10 Methylenetetrahydrofolate [cytoplasm] + 0.000223 Riboflavin [cytoplasm] + 0.24141 L Arginyl tRNA Arg [cytoplasm] + 0.004338 Sulfate [cytoplasm] + 0.000223 Heme_O [cytoplasm] => 0.3907 tRNA Asp [cytoplasm] + 54.724 Phosphate [cytoplasm] + 0.10006 tRNA Lys [cytoplasm] + 0.08417 tRNA Met [cytoplasm] + 0.24141 tRNA Arg [cytoplasm] + 0.06088 tRNA Cys [cytoplasm] + 0.3637 tRNA Val [cytoplasm] + 0.11806 tRNA His [cytoplasm] + 54.724 ADP [cytoplasm] + 0.737561 Diphosphate [cytoplasm] + 0.27105 tRNA Gln [cytoplasm] + 0.40446 tRNA Thr [cytoplasm] + 0.27635 tRNA Leu [cytoplasm] + 54.724 proton H [cytoplasm] + 0.22288 tRNA Ser [cytoplasm] + 0.27105 tRNA Glu [cytoplasm] + 0.60087 tRNA Gly [cytoplasm] + 0.52781 tRNA Pro [cytoplasm] + 0.22764 tRNA Phe [cytoplasm] + 0.11753 tRNA Tyr [cytoplasm] + 0.00424 tRNA Trp [cytoplasm] + 0.162 tRNA Ile [cytoplasm] + 0.6411 tRNA Ala [cytoplasm]